# Cardiolipin Biosynthesis CL(16:0/i-17:0/18:2(9Z,11Z)/i-24:0) (SMP0208768)

Organism: Homo sapiens
Category: Metabolic

## Description
Cardiolipin (CL) is an important component of the inner mitochondrial membrane where it constitutes about 20% of the total lipid composition. It is essential for the optimal function of numerous enzymes that are involved in mitochondrial energy metabolism (Wikipedia). Cardiolipin biosynthesis occurs mainly in the mitochondria, but there also exists an alternative synthesis route for CDP-diacylglycerol that takes place in the endoplasmic reticulum. This second route may supplement this pathway. All membrane-localized enzymes are coloured dark green in the image. First, dihydroxyacetone phosphate (or glycerone phosphate) from glycolysis is used by the cytosolic enzyme glycerol-3-phosphate dehydrogenase [NAD(+)] to synthesize sn-glycerol 3-phosphate. Second, the mitochondrial outer membrane enzyme glycerol-3-phosphate acyltransferase esterifies an acyl-group to the sn-1 position of sn-glycerol 3-phosphate to form 1-acyl-sn-glycerol 3-phosphate (lysophosphatidic acid or LPA). Third, the enzyme 1-acyl-sn-glycerol-3-phosphate acyltransferase converts LPA into phosphatidic acid (PA or 1,2-diacyl-sn-glycerol 3-phosphate) by esterifying an acyl-group to the sn-2 position of the glycerol backbone. PA is then transferred to the inner mitochondrial membrane to continue cardiolipin synthesis. Fourth, magnesium-dependent phosphatidate cytidylyltransferase catalyzes the conversion of PA into CDP-diacylglycerol. Fifth, CDP-diacylglycerol--glycerol-3-phosphate 3-phosphatidyltransferase synthesizes phosphatidylglycerophosphate (PGP). Sixth, phosphatidylglycerophosphatase and protein-tyrosine phosphatase dephosphorylates PGP to form phosphatidylglycerol (PG). Last, cardiolipin synthase catalyzes the synthesis of cardiolipin by transferring a phosphatidyl group from a second CDP-diacylglycerol to PG. It requires a divalent metal cation cofactor.

## Reactions among these elements
1. Dihydroxyacetone phosphate + NADH => Glycerol 3-phosphate + NAD; enzyme: Glycerol-3-phosphate dehydrogenase [NAD(+)], cytoplasmic (GPD1)

## Proteins
Glycerol-3-phosphate dehydrogenase [NAD(+)], cytoplasmic (GPD1, P21695); 1-Acyl-sn-glycerol-3-phosphate acyltransferase epsilon (AGPAT5, Q9NUQ2); Phosphatidate cytidylyltransferase 2 (CDS2, O95674); CDP-diacylglycerol--glycerol-3-phosphate 3-phosphatidyltransferase, mitochondrial (PGS1, Q32NB8); Phosphatidylglycerophosphatase and protein-tyrosine phosphatase 1 (PTPMT1, Q8WUK0); Cardiolipin synthase (CRLS1, Q9UJA2); Glycerol-3-phosphate acyltransferase

## Genes in the diagram
GPAM

## Metabolites
CDP-DG(18:2(9Z,11Z)/i-24:0); Coenzyme A; Cytidine monophosphate; Cytidine triphosphate; Dihydroxyacetone phosphate; Glycerol 3-phosphate; Hydrogen Ion; Isoheptadecanoyl-CoA; LysoPA(16:0/0:0); NAD; NADH; PA(16:0/i-17:0); PG(16:0/16:0); Phosphate; Pyrophosphate; Water

## References
PMID 16678169, PMID 21173190, PMID 22409430, PMID 18238778, PMID 24549054, PMID 7772607, PMID 14702039, PMID 17974005